One subsystem of AGORA2 Acinetobacter baumannii OIFC032, a genome-scale metabolic model of Acinetobacter baumannii OIFC032, version 2.01: 307 reactions (part 2 of 2).

152. Glycylproline diffusion extracellular to periplasm
   Glycylproline [extracellular space] <-> Glycylproline [periplasm]

153. Glycyl-L-proline transport via ABC system, periplasmatic
   ATP [cytosol] + Glycylproline [periplasm] + H2O [cytosol] -> ADP [cytosol] + Glycylproline [cytosol] + H+ [cytosol] + phosphate [cytosol]

154. Glycyl-L-tyrosine diffusion extracellular to periplasm
   Glycyl-L-tyrosine [extracellular space] <-> Glycyl-L-tyrosine [periplasm]

155. Glycyl-L-tyrosine transport via ABC system, periplasmatic
   ATP [cytosol] + Glycyl-L-tyrosine [periplasm] + H2O [cytosol] -> ADP [cytosol] + Glycyl-L-tyrosine [cytosol] + H+ [cytosol] + phosphate [cytosol]

156. Glycine diffusion extracellular to periplasm
   Glycine [extracellular space] <-> Glycine [periplasm]

157. Glycine Reversible Transport via Proton Symport, periplasmatic
   Glycine [periplasm] + H+ [periplasm] <-> Glycine [cytosol] + H+ [cytosol]

158. Water diffusion extracellular to periplasm
   H2O [extracellular space] <-> H2O [periplasm]

159. H2O Transport via Diffusion, periplasmatic
   H2O [periplasm] <-> H2O [cytosol]

160. Malonate diffusion extracellular to periplasm
   Malonate [extracellular space] <-> Malonate [periplasm]

161. Transport of malonate [extraorganism-cytosol](secondary symport), periplasmatic
   Malonate [periplasm] + Sodium [periplasm] <-> Malonate [cytosol] + Sodium [cytosol]

162. Hexadecanoate (n-C16:0) diffusion extracellular to periplasm
   Hexadecanoate (n-C16:0) [extracellular space] <-> Hexadecanoate (n-C16:0) [periplasm]

163. Hexadecanoate transport via proton symport, periplasmatic
   H+ [periplasm] + Hexadecanoate (n-C16:0) [periplasm] -> H+ [cytosol] + Hexadecanoate (n-C16:0) [cytosol]

164. hexanesulfonate diffusion extracellular to periplasm
   hexanesulfonate [extracellular space] <-> hexanesulfonate [periplasm]

165. hexanesulfonate transport via ABC system, periplasmatic
   ATP [cytosol] + H2O [cytosol] + hexanesulfonate [periplasm] -> ADP [cytosol] + H+ [cytosol] + hexanesulfonate [cytosol] + phosphate [cytosol]

166. Mercury (Hg+2) ABC transporter, periplasmatic
   ATP [cytosol] + H2O [cytosol] + Hg2+ [cytosol] -> ADP [cytosol] + H+ [cytosol] + Hg2+ [periplasm] + phosphate [cytosol]

167. Hg2+ diffusion extracellular to periplasm
   Hg2+ [extracellular space] <-> Hg2+ [periplasm]

168. L-histidine diffusion extracellular to periplasm
   L-histidine [extracellular space] <-> L-histidine [periplasm]

169. Transport of L-Histidine by Y+ Transporter, periplasmatic
   L-histidine [cytosol] <-> L-histidine [periplasm]

170. L-histidine transport via ABC system, periplasmatic, EC 3.6.3.21
   ATP [cytosol] + H2O [cytosol] + L-histidine [periplasm] -> ADP [cytosol] + H+ [cytosol] + L-histidine [cytosol] + phosphate [cytosol]

171. L histidine transport in via proton symport, periplasmatic
   H+ [periplasm] + L-histidine [periplasm] -> H+ [cytosol] + L-histidine [cytosol]

172. Hypoxanthine diffusion extracellular to periplasm
   Hypoxanthine [extracellular space] <-> Hypoxanthine [periplasm]

173. Hypoxanthine Transport, periplasmatic
   Hypoxanthine [periplasm] <-> Hypoxanthine [cytosol]

174. proton diffusion extracellular to periplasm
   H+ [extracellular space] <-> H+ [periplasm]

175. L-isoleucine diffusion extracellular to periplasm
   L-isoleucine [extracellular space] <-> L-isoleucine [periplasm]

176. L-isoleucine reversible transport via proton symport, periplasmatic
   H+ [periplasm] + L-isoleucine [periplasm] <-> H+ [cytosol] + L-isoleucine [cytosol]

177. Isethionic acid diffusion extracellular to periplasm
   Isethionic acid [extracellular space] <-> Isethionic acid [periplasm]

178. isethionate transport via ABC system, periplasmatic
   ATP [cytosol] + H2O [cytosol] + Isethionic acid [periplasm] -> ADP [cytosol] + H+ [cytosol] + Isethionic acid [cytosol] + phosphate [cytosol]

179. D-lactate diffusion extracellular to periplasm
   D-lactate [extracellular space] <-> D-lactate [periplasm]

180. D-Lactate Transport via Proton Symport, periplasmatic
   H+ [periplasm] + D-lactate [periplasm] <-> H+ [cytosol] + D-lactate [cytosol]

181. L-lactate diffusion extracellular to periplasm
   L-lactate [extracellular space] <-> L-lactate [periplasm]

182. L-Lactate Reversible Transport via Proton Symport, periplasmatic
   H+ [periplasm] + L-lactate [periplasm] <-> H+ [cytosol] + L-lactate [cytosol]

183. L-cysteate(1-) diffusion extracellular to periplasm
   L-cysteate(1-) [extracellular space] <-> L-cysteate(1-) [periplasm]

184. L-cysteate transport via ABC system, periplasmatic
   L-cysteate(1-) [periplasm] + ATP [cytosol] + H2O [cytosol] -> L-cysteate(1-) [cytosol] + ADP [cytosol] + H+ [cytosol] + phosphate [cytosol]

185. L-leucine diffusion extracellular to periplasm
   L-leucine [extracellular space] <-> L-leucine [periplasm]

186. L-leucine reversible transport via proton symport, periplasmatic
   H+ [periplasm] + L-leucine [periplasm] <-> H+ [cytosol] + L-leucine [cytosol]

187. L-lysine diffusion extracellular to periplasm
   L-lysine [extracellular space] <-> L-lysine [periplasm]

188. L-lysine transport out via proton antiport (cytoplasm to extracellular), periplasmatic
   H+ [periplasm] + L-lysine [cytosol] -> H+ [cytosol] + L-lysine [periplasm]

189. Maltose diffusion extracellular to periplasm
   Maltose [extracellular space] <-> Maltose [periplasm]

190. maltose transport via PEP:Pyr PTS, periplasmatic
   Maltose [periplasm] + Phosphoenolpyruvate [cytosol] -> Maltose 6-phosphate [cytosol] + Pyruvate [cytosol]

191. (S)-malate(2-) diffusion extracellular to periplasm
   L-malate [extracellular space] <-> L-malate [periplasm]

192. Malate transport via proton symport (2 H), periplasmatic
   2 H+ [periplasm] + L-malate [periplasm] -> 2 H+ [cytosol] + L-malate [cytosol]

193. L-malate reversible transport via proton symport, periplasmatic
   H+ [periplasm] + L-malate [periplasm] <-> H+ [cytosol] + L-malate [cytosol]

194. D-Mannose diffusion extracellular to periplasm
   D-Mannose [extracellular space] <-> D-Mannose [periplasm]

195. D-mannose transport via PEP:Pyr PTS, periplasmatic
   D-Mannose [periplasm] + Phosphoenolpyruvate [cytosol] -> D-Mannose 6-phosphate [cytosol] + Pyruvate [cytosol]

196. methanol diffusion extracellular to periplasm
   methanol [extracellular space] <-> methanol [periplasm]

197. Methanol Diffusion, periplasmatic
   methanol [periplasm] <-> methanol [cytosol]

198. L-methionyl-L-alanine diffusion extracellular to periplasm
   L-methionyl-L-alanine [extracellular space] <-> L-methionyl-L-alanine [periplasm]

199. L-methionyl-L-alanine transport via ABC system, periplasmatic
   ATP [cytosol] + H2O [cytosol] + L-methionyl-L-alanine [periplasm] -> ADP [cytosol] + H+ [cytosol] + L-methionyl-L-alanine [cytosol] + phosphate [cytosol]

200. L-methionine-R-sulfoxide diffusion extracellular to periplasm
   L-methionine-R-sulfoxide [extracellular space] <-> L-methionine-R-sulfoxide [periplasm]

201. L-methionine R-oxide transport via ABC system, periplasmatic
   ATP [cytosol] + H2O [cytosol] + L-methionine-R-sulfoxide [periplasm] -> ADP [cytosol] + H+ [cytosol] + L-methionine-R-sulfoxide [cytosol] + phosphate [cytosol]

202. L-Methionine Sulfoxide diffusion extracellular to periplasm
   L-Methionine Sulfoxide [extracellular space] <-> L-Methionine Sulfoxide [periplasm]

203. L-methionine S-oxide transport via ABC system, periplasmatic
   ATP [cytosol] + H2O [cytosol] + L-Methionine Sulfoxide [periplasm] -> ADP [cytosol] + H+ [cytosol] + L-Methionine Sulfoxide [cytosol] + phosphate [cytosol]

204. D-Methionine diffusion extracellular to periplasm
   D-Methionine [extracellular space] <-> D-Methionine [periplasm]

205. D-methionine transport via ABC system, periplasmatic
   ATP [cytosol] + H2O [cytosol] + D-Methionine [periplasm] -> ADP [cytosol] + H+ [cytosol] + D-Methionine [cytosol] + phosphate [cytosol]

206. L-methionine diffusion extracellular to periplasm
   L-methionine [extracellular space] <-> L-methionine [periplasm]

207. L-methionine transport via ABC system, periplasmatic
   ATP [cytosol] + H2O [cytosol] + L-methionine [periplasm] -> ADP [cytosol] + H+ [cytosol] + L-methionine [cytosol] + phosphate [cytosol]

208. magnesium diffusion extracellular to periplasm
   magnesium [extracellular space] <-> magnesium [periplasm]

209. magnesium transport via ABC system, periplasmatic
   ATP [cytosol] + H2O [cytosol] + magnesium [periplasm] -> ADP [cytosol] + H+ [cytosol] + magnesium [cytosol] + phosphate [cytosol]

210. magnesium transport in/out via permease (no H+), periplasmatic
   magnesium [cytosol] <-> magnesium [periplasm]

211. Menaquinone Secretion/ Uptake (Menaquinone 8), periplasmatic
   Menaquinone 8 [cytosol] <-> Menaquinone 8 [periplasm]

212. Menaquinone 8 diffusion extracellular to periplasm
   Menaquinone 8 [extracellular space] <-> Menaquinone 8 [periplasm]

213. Mn2+ diffusion extracellular to periplasm
   Mn2+ [extracellular space] <-> Mn2+ [periplasm]

214. manganese transport in via proton symport, periplasmatic
   H+ [periplasm] + Mn2+ [periplasm] -> H+ [cytosol] + Mn2+ [cytosol]

215. D-Mannitol diffusion extracellular to periplasm
   D-Mannitol [extracellular space] <-> D-Mannitol [periplasm]

216. mannitol transport via PEP:Pyr PTS, periplasmatic
   D-Mannitol [periplasm] + Phosphoenolpyruvate [cytosol] -> D-Mannitol 1-phosphate [cytosol] + Pyruvate [cytosol]

217. 3-(n-Morpholino)Propanesulfonic Acid diffusion extracellular to periplasm
   3-(n-Morpholino)Propanesulfonic Acid [extracellular space] <-> 3-(n-Morpholino)Propanesulfonic Acid [periplasm]

218. MOPS transport via ABC system, periplasmatic
   ATP [cytosol] + H2O [cytosol] + 3-(n-Morpholino)Propanesulfonic Acid [periplasm] -> ADP [cytosol] + H+ [cytosol] + 3-(n-Morpholino)Propanesulfonic Acid [cytosol] + phosphate [cytosol]

219. methanesulfonate diffusion extracellular to periplasm
   methanesulfonate [extracellular space] <-> methanesulfonate [periplasm]

220. methanesulfonate transport via ABC system (periplasm), periplasmatic
   ATP [cytosol] + H2O [cytosol] + methanesulfonate [periplasm] -> ADP [cytosol] + H+ [cytosol] + methanesulfonate [cytosol] + phosphate [cytosol]

221. Sodium diffusion extracellular to periplasm
   Sodium [extracellular space] <-> Sodium [periplasm]

222. Nicotinate diffusion extracellular to periplasm
   Nicotinate [extracellular space] <-> Nicotinate [periplasm]

223. Uptake of Nicotinic Acid , periplasmatic
   Nicotinate [periplasm] -> Nicotinate [cytosol]

224. Nitrosochloramphenicol diffusion extracellular to periplasm
   Nitrosochloramphenicol [extracellular space] <-> Nitrosochloramphenicol [periplasm]

225. Nitrosochloramphenicol transport, reversible, hypothetical reaction, periplasmatic
   Nitrosochloramphenicol [periplasm] <-> Nitrosochloramphenicol [cytosol]

226. Transport of Ammonium ion, periplasmatic
   Ammonium [periplasm] <-> Ammonium [cytosol]

227. Ammonium diffusion extracellular to periplasm
   Ammonium [extracellular space] <-> Ammonium [periplasm]

228. Nitrite diffusion extracellular to periplasm
   Nitrite [extracellular space] <-> Nitrite [periplasm]

229. Nitrate diffusion extracellular to periplasm
   Nitrate [extracellular space] <-> Nitrate [periplasm]

230. nitrate transport via ABC system, periplasmatic, EC 3.6.3.26
   ATP [cytosol] + H2O [cytosol] + Nitrate [periplasm] -> ADP [cytosol] + H+ [cytosol] + Nitrate [cytosol] + phosphate [cytosol]

231. nitrate transport in via proton symport, periplasmatic
   H+ [periplasm] + Nitrate [periplasm] -> H+ [cytosol] + Nitrate [cytosol]

232. Nitrazepam, Benzalin, Neozepam diffusion extracellular to periplasm
   Nitrazepam, Benzalin, Neozepam [extracellular space] <-> Nitrazepam, Benzalin, Neozepam [periplasm]

233. Nitrazepam transport, reversible, hypothetical reaction, periplasmatic
   Nitrazepam, Benzalin, Neozepam [periplasm] <-> Nitrazepam, Benzalin, Neozepam [cytosol]

234. O2 transport in via diffusion, periplasmatic
   O2 [periplasm] -> O2 [cytosol]

235. O2 diffusion extracellular to periplasm
   O2 [extracellular space] <-> O2 [periplasm]

236. octadecanoate (n-C18:0) diffusion extracellular to periplasm
   octadecanoate (n-C18:0) [extracellular space] <-> octadecanoate (n-C18:0) [periplasm]

237. Octadecanoate transport via proton symport, periplasmatic
   H+ [periplasm] + octadecanoate (n-C18:0) [periplasm] -> H+ [cytosol] + octadecanoate (n-C18:0) [cytosol]

238. Oxalate secretion by diffusion, periplasmatic
   oxalate(2-) [cytosol] -> oxalate(2-) [periplasm]

239. oxalate(2-) diffusion extracellular to periplasm
   oxalate(2-) [extracellular space] <-> oxalate(2-) [periplasm]

240. phenylacetate diffusion extracellular to periplasm
   phenylacetate [extracellular space] <-> phenylacetate [periplasm]

241. phenylacetate transport in via proton symporter, periplasmatic
   H+ [periplasm] + phenylacetate [periplasm] <-> H+ [cytosol] + phenylacetate [cytosol]

242. Lead diffusion extracellular to periplasm
   Lead [extracellular space] <-> Lead [periplasm]

243. Lead (Pb+2) ABC transporter, periplasmatic
   ATP [cytosol] + H2O [cytosol] + Lead [cytosol] -> ADP [cytosol] + H+ [cytosol] + Lead [periplasm] + phosphate [cytosol]

244. Protoheme diffusion extracellular to periplasm
   Protoheme [extracellular space] <-> Protoheme [periplasm]

245. Heme transport via ABC system, periplasmatic
   ATP [cytosol] + H2O [cytosol] + Protoheme [periplasm] -> ADP [cytosol] + H+ [cytosol] + Protoheme [cytosol] + phosphate [cytosol]

246. L-phenylalanine diffusion extracellular to periplasm
   L-phenylalanine [extracellular space] <-> L-phenylalanine [periplasm]

247. L-phenylalanine transport via proton symport, periplasmatic
   H+ [periplasm] + L-phenylalanine [periplasm] -> H+ [cytosol] + L-phenylalanine [cytosol]

248. Transport of L-Phenylalanine  via Diffusion, periplasmatic
   L-phenylalanine [periplasm] <-> L-phenylalanine [cytosol]

249. keto-phenylpyruvate diffusion extracellular to periplasm
   keto-phenylpyruvate [extracellular space] <-> keto-phenylpyruvate [periplasm]

250. Phenylpyruvate transport in via proton symport reversible, periplasmatic
   H+ [periplasm] + keto-phenylpyruvate [periplasm] <-> H+ [cytosol] + keto-phenylpyruvate [cytosol]

251. Pimelate diffusion extracellular to periplasm
   Pimelate [extracellular space] <-> Pimelate [periplasm]

252. pimelate transport via diffusion, reversible, periplasmatic
   Pimelate [periplasm] <-> Pimelate [cytosol]

253. phosphate transport via ABC system, periplasmatic
   ATP [cytosol] + H2O [cytosol] + phosphate [periplasm] -> ADP [cytosol] + H+ [cytosol] + 2 phosphate [cytosol]

254. PIt6b irreversible, periplasmatic
   H+ [periplasm] + phosphate [periplasm] -> H+ [cytosol] + phosphate [cytosol]

255. PIt7ir, periplasmatic
   3 Sodium [periplasm] + phosphate [periplasm] -> 3 Sodium [cytosol] + phosphate [cytosol]

256. hydrogenphosphate diffusion extracellular to periplasm
   phosphate [extracellular space] <-> phosphate [periplasm]

257. (R)-Pantothenate diffusion extracellular to periplasm
   (R)-Pantothenate [extracellular space] <-> (R)-Pantothenate [periplasm]

258. Pantothenate sodium symporter, periplasmatic
   Sodium [periplasm] + (R)-Pantothenate [periplasm] -> Sodium [cytosol] + (R)-Pantothenate [cytosol]

259. Diphosphate export via proton symport, periplasmatic
   H+ [cytosol] + Diphosphate [cytosol] -> H+ [periplasm] + Diphosphate [periplasm]

260. Diphosphate diffusion extracellular to periplasm
   Diphosphate [extracellular space] <-> Diphosphate [periplasm]

261. L-proline diffusion extracellular to periplasm
   L-proline [extracellular space] <-> L-proline [periplasm]

262. Transport of Proline via Pat4, periplasmatic
   L-proline [periplasm] <-> L-proline [cytosol]

263. L-proline transport via ABC system, periplasmatic
   ATP [cytosol] + H2O [cytosol] + L-proline [periplasm] -> ADP [cytosol] + H+ [cytosol] + phosphate [cytosol] + L-proline [cytosol]

264. L proline transport in via proton symport, periplasmatic
   H+ [periplasm] + L-proline [periplasm] -> H+ [cytosol] + L-proline [cytosol]

265. Na+/Proline-L Symporter, periplasmatic
   Sodium [periplasm] + L-proline [periplasm] -> Sodium [cytosol] + L-proline [cytosol]

266. Riboflavin diffusion extracellular to periplasm
   Riboflavin [extracellular space] <-> Riboflavin [periplasm]

267. riboflavin transport in via proton symport reversible, periplasmatic
   H+ [periplasm] + Riboflavin [periplasm] <-> H+ [cytosol] + Riboflavin [cytosol]

268. Salicin diffusion extracellular to periplasm
   Salicin [extracellular space] <-> Salicin [periplasm]

269. salicin transport via PEP:Pyr PTS, periplasmatic
   Phosphoenolpyruvate [cytosol] + Salicin [periplasm] -> Pyruvate [cytosol] + Salicin 6-phosphate [cytosol]

270. D-glucitol diffusion extracellular to periplasm
   D-glucitol [extracellular space] <-> D-glucitol [periplasm]

271. D sorbitol transport via PEPPyr PTS, periplasmatic
   Phosphoenolpyruvate [cytosol] + D-glucitol [periplasm] -> Pyruvate [cytosol] + D-Sorbitol 6-phosphate [cytosol]

272. D-serine diffusion extracellular to periplasm
   D-serine [extracellular space] <-> D-serine [periplasm]

273. d_Serine transport via proton symport, periplasmatic
   H+ [periplasm] + D-serine [periplasm] <-> H+ [cytosol] + D-serine [cytosol]

274. L-serine diffusion extracellular to periplasm
   L-serine [extracellular space] <-> L-serine [periplasm]

275. L-serine reversible transport via proton symport, periplasmatic
   H+ [periplasm] + L-serine [periplasm] <-> H+ [cytosol] + L-serine [cytosol]

276. sulfate diffusion extracellular to periplasm
   sulfate [extracellular space] <-> sulfate [periplasm]

277. sulfate transport in via proton symport, periplasmatic
   H+ [periplasm] + sulfate [periplasm] <-> H+ [cytosol] + sulfate [cytosol]

278. sulfate transport via ABC system, periplasmatic, EC 3.6.3.25
   ATP [cytosol] + H2O [cytosol] + sulfate [periplasm] -> ADP [cytosol] + H+ [cytosol] + phosphate [cytosol] + sulfate [cytosol]

279. Spermidine diffusion extracellular to periplasm
   Spermidine [extracellular space] <-> Spermidine [periplasm]

280. spermidine transport via ABC system, periplasmatic, EC 3.6.3.31
   ATP [cytosol] + H2O [cytosol] + Spermidine [periplasm] -> ADP [cytosol] + H+ [cytosol] + phosphate [cytosol] + Spermidine [cytosol]

281. Succinate diffusion extracellular to periplasm
   Succinate [extracellular space] <-> Succinate [periplasm]

282. succinate transport via proton symport (2 H), periplasmatic
   2 H+ [periplasm] + Succinate [periplasm] -> 2 H+ [cytosol] + Succinate [cytosol]

283. Succinate transport via diffusion, periplasmatic
   Succinate [cytosol] <-> Succinate [periplasm]

284. Sucrose diffusion extracellular to periplasm
   Sucrose [extracellular space] <-> Sucrose [periplasm]

285. sucrose transport via PEP:Pyr PTS, periplasmatic
   Phosphoenolpyruvate [cytosol] + Sucrose [periplasm] -> Pyruvate [cytosol] + Sucrose 6-phosphate [cytosol]

286. sulfoacetate diffusion extracellular to periplasm
   sulfoacetate [extracellular space] <-> sulfoacetate [periplasm]

287. sulfoacetate transport via ABC system, periplasmatic
   ATP [cytosol] + H2O [cytosol] + sulfoacetate [periplasm] -> ADP [cytosol] + H+ [cytosol] + phosphate [cytosol] + sulfoacetate [cytosol]

288. Taurine diffusion extracellular to periplasm
   Taurine [extracellular space] <-> Taurine [periplasm]

289. taurine transport via ABC system, periplasmatic, EC 3.6.3.36
   ATP [cytosol] + H2O [cytosol] + Taurine [periplasm] -> ADP [cytosol] + H+ [cytosol] + phosphate [cytosol] + Taurine [cytosol]

290. Thiamin diffusion extracellular to periplasm
   Thiamin [extracellular space] <-> Thiamin [periplasm]

291. Thiamine Transport in via Proton Antiport, periplasmatic
   H+ [cytosol] + Thiamin [periplasm] <-> H+ [periplasm] + Thiamin [cytosol]

292. Trehalose diffusion extracellular to periplasm
   Trehalose [extracellular space] <-> Trehalose [periplasm]

293. trehalose transport via PEP:Pyr PTS, periplasmatic, EC 2.7.1.69
   Phosphoenolpyruvate [cytosol] + Trehalose [periplasm] -> Pyruvate [cytosol] + alpha,alpha-Trehalose 6-phosphate [cytosol]

294. L-tryptophan diffusion extracellular to periplasm
   L-tryptophan [extracellular space] <-> L-tryptophan [periplasm]

295. L-tryptophan reversible transport via proton symport, periplasmatic
   H+ [periplasm] + L-tryptophan [periplasm] <-> H+ [cytosol] + L-tryptophan [cytosol]

296. thiosulfate(2-) diffusion extracellular to periplasm
   thiosulfate(2-) [extracellular space] <-> thiosulfate(2-) [periplasm]

297. thiosulfate transport via ABC system, periplasmatic, EC 3.6.3.25
   ATP [cytosol] + H2O [cytosol] + thiosulfate(2-) [periplasm] -> ADP [cytosol] + H+ [cytosol] + phosphate [cytosol] + thiosulfate(2-) [cytosol]

298. tetradecanoate (n-C14:0) diffusion extracellular to periplasm
   tetradecanoate (n-C14:0) [extracellular space] <-> tetradecanoate (n-C14:0) [periplasm]

299. Tetradecanoate transport via proton symport, periplasmatic
   H+ [periplasm] + tetradecanoate (n-C14:0) [periplasm] -> H+ [cytosol] + tetradecanoate (n-C14:0) [cytosol]

300. L-tyrosine diffusion extracellular to periplasm
   L-tyrosine [extracellular space] <-> L-tyrosine [periplasm]

301. L-tyrosine reversible transport via proton symport, periplasmatic
   H+ [periplasm] + L-tyrosine [periplasm] <-> H+ [cytosol] + L-tyrosine [cytosol]

302. uracil diffusion extracellular to periplasm
   uracil [extracellular space] <-> uracil [periplasm]

303. uracil transport in via proton symport, periplasmatic
   H+ [periplasm] + uracil [periplasm] -> H+ [cytosol] + uracil [cytosol]

304. L-valine diffusion extracellular to periplasm
   L-valine [extracellular space] <-> L-valine [periplasm]

305. L-valine reversible transport via proton symport, periplasmatic
   H+ [periplasm] + L-valine [periplasm] <-> H+ [cytosol] + L-valine [cytosol]

306. Xanthine diffusion extracellular to periplasm
   Xanthine [extracellular space] <-> Xanthine [periplasm]

307. xanthine transport in via proton symport, periplasmatic
   H+ [periplasm] + Xanthine [periplasm] -> H+ [cytosol] + Xanthine [cytosol]

Subsystem: Transport, periplasmatic